Reactions with no subsystem in an organism or community that the file does not name (part 2 of 2)
Subsystem of Bacteroides_SEED_model (alejandrocs98/masters-thesis), a genome-scale metabolic model of an organism or community that the file does not name. It holds 272 reactions and 333 genes.

- Inositol 1-phosphate ⇌ D-glucose-6-phosphate in the cytosol_0. myo Inositol 1 phosphate synthase, encoded by BcWH2_04011.
- NADH + H+ + 10-methyl-trans-undec-2-enoyl-ACP → NAD + 10-methyl-undecanoyl-ACP in the cytosol_0. 10-methyl-trans-undec-2-enoyl-ACP:NAD+ oxidoreductase (A-specific) (EC 1.3.1.0), encoded by BcWH2_01982.
- Malonyl-acyl-carrierprotein- + 10-methyl-undecanoyl-ACP → CO2 + ACP + 12-methyl-3-oxo-tridecanoyl-ACP in the cytosol_0. 10-methyl-undecanoyl-ACP:malonyl-[acyl-carrier-protein] C-acyltransferase (decarboxylating) (EC 2.3.1.0), encoded by (BcWH2_00346 or BcWH2_02136 or BcWH2_02138) and (BcWH2_04770 or BcWH2_01476 or BcWH2_02639).
- NADPH + H+ + 12-methyl-3-oxo-tridecanoyl-ACP ⇌ NADP + 12-methyl-3-hydroxy-tridecanoyl-ACP in the cytosol_0. 12-methyl-3-oxo-tridecanoyl-ACP:NADP+ oxidoreductase (EC 1.1.1.0), encoded by BcWH2_04457 or BcWH2_01647.
- NADH + H+ + 6-methyl-trans-hept-2-enoyl-ACP → NAD + 6-methyl-heptanoyl-ACP in the cytosol_0. 6-methyl-trans-hept-2-enoyl-ACP:NAD+ oxidoreductase (A-specific) (EC 1.3.1.0), encoded by BcWH2_01982.
- Malonyl-acyl-carrierprotein- + 6-methyl-heptanoyl-ACP → CO2 + ACP + 8-methyl-3-oxo-nonanoyl-ACP in the cytosol_0. 6-methyl-heptanoyl-ACP:malonyl-[acyl-carrier-protein] C-acyltransferase (decarboxylating) (EC 2.3.1.0), encoded by (BcWH2_02138 or BcWH2_02136 or BcWH2_00346) and (BcWH2_01476 or BcWH2_04770 or BcWH2_02639).
- NADPH + H+ + 8-methyl-3-oxo-nonanoyl-ACP ⇌ NADP + 8-methyl-3-hydroxy-nonanoyl-ACP in the cytosol_0. 8-methyl-3-oxo-nonanoyl-ACP:NADP+ oxidoreductase (EC 1.1.1.0), encoded by BcWH2_04457 or BcWH2_01647.
- 24 CDPglycerol + Diglucosyl-1,2 distearoylglycerol ⇌ 24 CMP + 24 H+ + Stearoyllipoteichoic acid (n=24), linked, unsubstituted in the cytosol_0. stearoyl-lipoteichoic acid synthesis (n=24), linked, unsubstituted (EC 2.7.8.12), encoded by BcWH2_00339.
- H+ + dATP + GMP ⇌ GDP + dADP in the cytosol_0. guanylate kinase (GMP:dATP), encoded by BcWH2_03685.
- NAD + 5beta-Cholestane-3alpha,7alpha,26-triol ⇌ NADH + H+ + 3alpha,7alpha-Dihydroxy-5beta-cholestan-26-al in the cytosol_0. rxn03282 (EC 1.1.1.1), encoded by BcWH2_02658 or BcWH2_01457.
- → RNA transcription in the cytosol_0. RNA transcription, encoded by BcWH2_00291 and BcWH2_01312 and BcWH2_00347 and BcWH2_05338 and BcWH2_01279 and BcWH2_00789 and unknown genes and BcWH2_01278 and BcWH2_00811.
- H2O + beta-D-Mannoside ⇌ D-Mannose + ROH in the cytosol_0. beta-D-mannoside mannohydrolase (EC 3.2.1.25), encoded by BcWH2_05007 or BcWH2_00911 or BcWH2_00518 or BcWH2_01021 or BcWH2_01020.
- H2O + N-Methylhexanamide ⇌ Methanamine + Hexanoate in the cytosol_0. N-Methylhexanamide amidohydrolase (EC 3.5.1.39), encoded by BcWH2_03477.
- alpha-D-Hexose 1-phosphate ⇌ alpha-D-Hexose 6-phosphate in the cytosol_0. alpha-D-Hexose 1-phosphate 1,6-phosphomutase (EC 5.4.2.2), encoded by BcWH2_05452.
- Acetyl-CoA + Maltose → CoA + Acetyl-maltose in the cytosol_0. Acetyl-CoA:maltose O-acetyltransferase (EC 2.3.1.79), encoded by BcWH2_01477 or BcWH2_02615 or BcWH2_04803.
- H2O + Ala-Leu → L-Alanine + L-Leucine in the cytosol_0. aminopeptidase (EC 3.4.13.18), encoded by BcWH2_01306 or BcWH2_01500.
- 24 CDPglycerol + Diglucosyl-1,2 diisotetradecanoylglycerol ⇌ 24 CMP + 24 H+ + Isotetradecanoyllipoteichoic acid (n=24), linked, unsubstituted in the cytosol_0. isotetradecanoyl-lipoteichoic acid synthesis (n=24), linked, unsubstituted (EC 2.7.8.12), encoded by BcWH2_00339.
- NAD + Secondary alcohol ⇌ NADH + H+ + Ketone in the cytosol_0. Secondary_alcohol:NAD+ oxidoreductase (EC 1.1.1.1), encoded by BcWH2_01457 or BcWH2_02658.
- ATP + CoA + fa12 → PPi + AMP + fa12coa in the cytosol_0. FACOAL170(anteiso) (EC 6.2.1.3), encoded by BcWH2_02911 or BcWH2_03487 or BcWH2_04950 or BcWH2_00187 or BcWH2_01474 or BcWH2_01045 or BcWH2_04460 or BcWH2_03074.
- → Protein biosynthesis in the cytosol_0. Protein biosynthesis, encoded by BcWH2_01301 and BcWH2_03070 and BcWH2_03474 and BcWH2_01296 and BcWH2_03428 and BcWH2_04798 and BcWH2_04769 and unknown gene and BcWH2_01293 and BcWH2_01302 and BcWH2_04202 and BcWH2_03071 and BcWH2_04203 and BcWH2_01304 and BcWH2_04580 and BcWH2_03604 and BcWH2_01286 and BcWH2_04582 and BcWH2_01287 and unknown gene and BcWH2_01292 and BcWH2_04446 and BcWH2_04812 and BcWH2_01275 and BcWH2_01059 and unknown gene and BcWH2_05449 and BcWH2_01260 and BcWH2_00260 and BcWH2_01282 and BcWH2_03712 and BcWH2_00357 and BcWH2_01281 and BcWH2_01276 and BcWH2_01291 and BcWH2_01080 and BcWH2_00053 and BcWH2_01285 and BcWH2_05112 and BcWH2_04200 and BcWH2_01298 and BcWH2_04389 and BcWH2_01303 and BcWH2_01308 and BcWH2_01264 and BcWH2_01294 and BcWH2_03804 and BcWH2_01295 and BcWH2_02961 and BcWH2_01290 and BcWH2_01288 and BcWH2_04581 and unknown gene and BcWH2_01299 and BcWH2_04811 and BcWH2_00791 and unknown gene and BcWH2_03069 and BcWH2_04813 and unknown gene and BcWH2_01289 and BcWH2_04809 and BcWH2_01313 and BcWH2_01300 and unknown gene and BcWH2_01310 and BcWH2_00667 and BcWH2_01483 and BcWH2_03475 and BcWH2_01297 and BcWH2_01309 and BcWH2_02152 and BcWH2_03340 and BcWH2_02600 and BcWH2_01284 and BcWH2_01311 and BcWH2_00969.
- H2O + Phosphatidylglycerophosphate dioctadecanoyl → Phosphate + H+ + Phosphatidylglycerol dioctadecanoyl in the cytosol_0. phosphatidylglycerol phosphate phosphatase (n-C18:0) (EC 3.1.3.27), encoded by BcWH2_04012.
- H2O + Phosphatidylglycerophosphate ditetradec-7-enoyl → Phosphate + H+ + Phosphatidylglycerol ditetradec-7-enoyl in the cytosol_0. phosphatidylglycerol phosphate phosphatase (n-C14:1) (EC 3.1.3.27), encoded by BcWH2_04012.
- H2O + Diisoheptadecanoylphosphatidylglycerophosphate → Phosphate + H+ + Diisoheptadecanoylphosphatidylglycerol in the cytosol_0. isoheptadecanoyl-Phosphatidylglycerophosphate phosphohydrolase (EC 3.1.3.27), encoded by BcWH2_04012.
- ATP + 1,2-Diisohexadecanoyl-sn-glycerol ⇌ ADP + 1,2-diisohexadecanoyl-sn-glycerol 3-phosphate in the cytosol_0. isohexadecanoyl-Diacylglycerol kinase (EC 2.7.1.107), encoded by BcWH2_01696.
- CTP + 1,2-diisohexadecanoyl-sn-glycerol 3-phosphate ⇌ PPi + H+ + CDP-1,2-diisohexadecanoylglycerol in the cytosol_0. isohexadecanoyl-phosphatidate cytidylyltransferase (EC 2.7.7.41), encoded by BcWH2_02112.
- L-Serine + CDP-1,2-diisohexadecanoylglycerol → CMP + 2 H+ + Diisohexadecanoylphosphatidylserine in the cytosol_0. isohexadecanoyl-CDPdiacylglycerol-serine O-phosphatidyltransferase (EC 2.7.8.8), encoded by BcWH2_02198.
- 2 H+ + Diisohexadecanoylphosphatidylserine ⇌ CO2 + Diisohexadecanoylphosphatidylethanolamine in the cytosol_0. isohexadecanoyl-phosphatidylserine decarboxylase (EC 4.1.1.65), encoded by BcWH2_02197.
- ATP + 1,2-Diacyl-sn-glycerol dioctadecanoyl ⇌ ADP + 1,2-dioctadecanoyl-sn-glycerol 3-phosphate in the cytosol_0. diacylglycerol kinase (n-C18:0) (EC 2.7.1.107), encoded by BcWH2_01696.
- CTP + 1,2-dioctadecanoyl-sn-glycerol 3-phosphate ⇌ PPi + H+ + CDP-1,2-dioctadecanoylglycerol in the cytosol_0. CDP-diacylglycerol synthetase (n-C18:0) (EC 2.7.7.41), encoded by BcWH2_02112.
- L-Serine + CDP-1,2-dioctadecanoylglycerol → CMP + 2 H+ + phosphatidylserine dioctadecanoyl in the cytosol_0. Phosphatidylserine syntase (n-C18:0) (EC 2.7.8.8), encoded by BcWH2_02198.
- 2 H+ + phosphatidylserine dioctadecanoyl ⇌ CO2 + phosphatidylethanolamine dioctadecanoyl in the cytosol_0. Phosphatidylserine decarboxylase (n-C18:0) (EC 4.1.1.65), encoded by BcWH2_02197.
- H2O + [Acetyl-CoA carboxylase] phosphate ⇌ Phosphate + H+ + [Acetyl-CoA carboxylase] in the cytosol_0. [Acetyl-CoA carboxylase] phosphate phosphohydrolase (EC 3.1.3.44), encoded by BcWH2_03940.
- H2O + Adenosine 3-5-bisphosphate → Phosphate + AMP in the cytosol_0. Adenosine 3 5 bisphosphate 3 phosphohydrolase (EC 3.1.3.7), encoded by BcWH2_04176.
- H2O + 6-Phospho-beta-D-galactoside ⇌ Alcohol + H+ + 6-Phospho-D-galactose in the cytosol_0. 6-Phospho-beta-D-galactoside 6-phosphogalactohydrolase (EC 3.2.1.85), encoded by BcWH2_03783.
- ATP + CoA + hexadecenoate → PPi + AMP + Hexadecenoyl-CoA in the cytosol_0. fatty-acid--CoA ligase (hexadecenoate), peroxisomal, encoded by BcWH2_01045 or BcWH2_00187 or BcWH2_01474 or BcWH2_03487 or BcWH2_02911 or BcWH2_04950 or BcWH2_03074 or BcWH2_04460.
- UDP-glucosamine ⇌ UDP-galactosamine in the cytosol_0. UDPglucosamine 4-epimerase (EC 5.1.3.16), encoded by BcWH2_04103 or BcWH2_01809 or BcWH2_05204 or BcWH2_04969 or BcWH2_04828.
- H2O + Dianteisopentadecanoylphosphatidylglycerophosphate → Phosphate + H+ + Dianteisopentadecanoylphosphatidylglycerol in the cytosol_0. anteisopentadecanoyl-Phosphatidylglycerophosphate phosphohydrolase (EC 3.1.3.27), encoded by BcWH2_04012.
- NADH + H+ + 11-methyl-trans-dodec-2-enoyl-ACP → NAD + 11-methyl-dodecanoyl-ACP in the cytosol_0. 11-methyl-trans-dodec-2-enoyl-ACP:NAD+ oxidoreductase (A-specific) (EC 1.3.1.0), encoded by BcWH2_01982.
- Malonyl-acyl-carrierprotein- + 11-methyl-dodecanoyl-ACP → CO2 + ACP + 13-methyl-3-oxo-tetra-decanoyl-ACP in the cytosol_0. 11-methyl-dodecanoyl-ACP:malonyl-[acyl-carrier-protein] C-acyltransferase (decarboxylating) (EC 2.3.1.0), encoded by (BcWH2_00346 or BcWH2_02138 or BcWH2_02136) and (BcWH2_04770 or BcWH2_01476 or BcWH2_02639).
- NADPH + H+ + 13-methyl-3-oxo-tetra-decanoyl-ACP ⇌ NADP + 13-methyl-3-hydroxy-tetra-decanoyl-ACP in the cytosol_0. 13-methyl-3-oxo-tetra-decanoyl-ACP:NADP+ oxidoreductase (EC 1.1.1.0), encoded by BcWH2_04457 or BcWH2_01647.
- ATP + 1,2-Diisoheptadecanoyl-sn-glycerol ⇌ ADP + 1,2-diisoheptadecanoyl-sn-glycerol 3-phosphate in the cytosol_0. isoheptadecanoyl-Diacylglycerol kinase (EC 2.7.1.107), encoded by BcWH2_01696.
- CTP + 1,2-diisoheptadecanoyl-sn-glycerol 3-phosphate ⇌ PPi + H+ + CDP-1,2-diisoheptadecanoylglycerol in the cytosol_0. isoheptadecanoyl-phosphatidate cytidylyltransferase (EC 2.7.7.41), encoded by BcWH2_02112.
- L-Serine + CDP-1,2-diisoheptadecanoylglycerol → CMP + 2 H+ + Diisoheptadecanoylphosphatidylserine in the cytosol_0. isoheptadecanoyl-CDPdiacylglycerol-serine O-phosphatidyltransferase (EC 2.7.8.8), encoded by BcWH2_02198.
- 2 H+ + Diisoheptadecanoylphosphatidylserine ⇌ CO2 + Diisoheptadecanoylphosphatidylethanolamine in the cytosol_0. isoheptadecanoyl-phosphatidylserine decarboxylase (EC 4.1.1.65), encoded by BcWH2_02197.
- H2O + Dianteisoheptadecanoylphosphatidylglycerophosphate → Phosphate + H+ + Dianteisoheptadecanoylphosphatidylglycerol in the cytosol_0. anteisoheptadecanoyl-Phosphatidylglycerophosphate phosphohydrolase (EC 3.1.3.27), encoded by BcWH2_04012.
- 45 UDPglucuronate + 45 UDP-N-acetyl-D-galactosamine ⇌ 45 UDP + 45 UMP + teichuronic acid (GlcA + GalNac, 45 repeating unit) in the cytosol_0. teichuronic acid (n=45), unlinked, GalNAc-GlcA repeated, encoded by unknown gene and BcWH2_03575 and unknown genes.
- H2O + Phosphatidylglycerophosphate ditetradecanoyl → Phosphate + H+ + Phosphatidylglycerol ditetradecanoyl in the cytosol_0. phosphatidylglycerol phosphate phosphatase (n-C14:0) (EC 3.1.3.27), encoded by BcWH2_04012.
- hexadecanoyl-acp + Malonyl-acyl-carrierprotein- → CO2 + ACP + 3-Oxooctodecanoyl-ACP in the cytosol_0. 3-Oxooctodecanoyl-ACP:malonyl-[acyl-carrier-protein] C-acyltransferase (decarboxylating) (EC 2.3.1.0), encoded by (BcWH2_02639 or BcWH2_04770 or BcWH2_01476) and (BcWH2_02138 or BcWH2_02136 or BcWH2_00346).
- NADPH + H+ + 3-Oxooctodecanoyl-ACP ⇌ NADP + 3-Hydroxyoctodecanoyl-ACP in the cytosol_0. 3-Hydroxyoctodecanoyl-ACP:NADP+ oxidoreductase (EC 1.1.1.0), encoded by BcWH2_04457 or BcWH2_01647.
- UDP-glucose + Gibberellin ⇌ UDP + Gibberellin 2-O-beta-D-glucoside in the cytosol_0. UDPglucose:gibberellin 2-O-beta-D-glucosyltransferase (EC 2.4.1.176), encoded by BcWH2_00306 or BcWH2_03789 or BcWH2_00305.
- H2O + 5-Hydroxyisourate → CO2 + H+ + (R)-Allantoin in the cytosol_0. rxn04132, encoded by unknown gene.
- ATP + Viomycin ⇌ ADP + H+ + O-Phosphoviomycin in the cytosol_0. ATP:viomycin O-phosphotransferase (EC 2.7.1.103), encoded by BcWH2_01696.
- ATP + 1,2-Dianteisopentadecanoyl-sn-glycerol ⇌ ADP + 1,2-dianteisopentadecanoyl-sn-glycerol 3-phosphate in the cytosol_0. anteisopentadecanoyl-Diacylglycerol kinase (EC 2.7.1.107), encoded by BcWH2_01696.
- CTP + 1,2-dianteisopentadecanoyl-sn-glycerol 3-phosphate ⇌ PPi + H+ + CDP-1,2-dianteisopentadecanoylglycerol in the cytosol_0. anteisopentadecanoyl-phosphatidate cytidylyltransferase (EC 2.7.7.41), encoded by BcWH2_02112.
- L-Serine + CDP-1,2-dianteisopentadecanoylglycerol → CMP + 2 H+ + Dianteisopentadecanoylphosphatidylserine in the cytosol_0. anteisopentadecanoyl-CDPdiacylglycerol-serine O-phosphatidyltransferase (EC 2.7.8.8), encoded by BcWH2_02198.
- 2 H+ + Dianteisopentadecanoylphosphatidylserine ⇌ CO2 + Dianteisopentadecanoylphosphatidylethanolamine in the cytosol_0. anteisopentadecanoyl-phosphatidylserine decarboxylase (EC 4.1.1.65), encoded by BcWH2_02197.
- 24 CDPglycerol + Diglucosyl-1,2 dianteisopentadecanoylglycerol ⇌ 24 CMP + 24 H+ + Anteisopentadecanoyllipoteichoic acid (n=24), linked, unsubstituted in the cytosol_0. anteisopentadecanoyl-lipoteichoic acid synthesis (n=24), linked, unsubstituted (EC 2.7.8.12), encoded by BcWH2_00339.
- 24 CDPglycerol + Diglucosyl-1,2 dianteisoheptadecanoylglycerol ⇌ 24 CMP + 24 H+ + Anteisoheptadecanoyllipoteichoic acid (n=24), linked, unsubstituted in the cytosol_0. anteisoheptadecanoyl-lipoteichoic acid synthesis (n=24), linked, unsubstituted (EC 2.7.8.12), encoded by BcWH2_00339.
- NADH + H+ + 10-methyl-trans-dodec-2-enoyl-ACP → NAD + 10-methyl-dodecanoyl-ACP in the cytosol_0. 10-methyl-trans-dodec-2-enoyl-ACP:NAD+ oxidoreductase (A-specific) (EC 1.3.1.0), encoded by BcWH2_01982.
- Malonyl-acyl-carrierprotein- + 10-methyl-dodecanoyl-ACP → CO2 + ACP + 12-methyl-3-oxo-tetra-decanoyl-ACP in the cytosol_0. 10-methyl-dodecanoyl-ACP:malonyl-[acyl-carrier-protein] C-acyltransferase (decarboxylating) (EC 2.3.1.0), encoded by (BcWH2_00346 or BcWH2_02138 or BcWH2_02136) and (BcWH2_02639 or BcWH2_04770 or BcWH2_01476).
- NADPH + H+ + 12-methyl-3-oxo-tetra-decanoyl-ACP ⇌ NADP + 12-methyl-3-hydroxy-tetra-decanoyl-ACP in the cytosol_0. 12-methyl-3-oxo-tetra-decanoyl-ACP:NADP+ oxidoreductase (EC 1.1.1.0), encoded by BcWH2_04457 or BcWH2_01647.
- ATP + Protein histidine ⇌ ADP + H+ + Protein N-pros-phosphohistidine in the cytosol_0. ATP:protein-L-histidine N(pi)-phosphotransferase (EC 2.7.13.1), encoded by BcWH2_00063.
- ATP + CoA + fa1 → PPi + AMP + fa1coa in the cytosol_0. FACOAL140(ISO) (EC 6.2.1.3), encoded by BcWH2_03074 or BcWH2_04460 or BcWH2_04950 or BcWH2_03487 or BcWH2_02911 or BcWH2_01045 or BcWH2_01474 or BcWH2_00187.
- H2O + Phosphatidylglycerophosphate didodecanoyl → Phosphate + H+ + Phosphatidylglycerol didodecanoyl in the cytosol_0. phosphatidylglycerol phosphate phosphatase (n-C14:0) (EC 3.1.3.27), encoded by BcWH2_04012.
- H2O + Glycyrrhizin ⇌ Enoxolone + 1,2-beta-D-Glucuronosyl-D-glucuronate in the cytosol_0. Glycyrrhizinate glucuronosylhydrolase (EC 3.2.1.128), encoded by BcWH2_04518 or BcWH2_00573.
- H2O + Diisotetradecanoylphosphatidylglycerophosphate → Phosphate + H+ + Diisotetradecanoylphosphatidylglycerol in the cytosol_0. isotetradecanoyl-Phosphatidylglycerophosphate phosphohydrolase (EC 3.1.3.27), encoded by BcWH2_04012.
- NADH + H+ + 9-methyl-trans-dec-2-enoyl-ACP → NAD + 9-methyl-decanoyl-ACP in the cytosol_0. 9-methyl-trans-dec-2-enoyl-ACP:NAD+ oxidoreductase (A-specific) (EC 1.3.1.0), encoded by BcWH2_01982.
- Malonyl-acyl-carrierprotein- + 9-methyl-decanoyl-ACP → CO2 + ACP + 11-methyl-3-oxo-dodecanoyl-ACP in the cytosol_0. 9-methyl-decanoyl-ACP:malonyl-[acyl-carrier-protein] C-acyltransferase (decarboxylating) (EC 2.3.1.0), encoded by (BcWH2_04770 or BcWH2_01476 or BcWH2_02639) and (BcWH2_00346 or BcWH2_02138 or BcWH2_02136).
- NADPH + H+ + 11-methyl-3-oxo-dodecanoyl-ACP ⇌ NADP + 11-methyl-3-hydroxy-dodecanoyl-ACP in the cytosol_0. 11-methyl-3-oxo-dodecanoyl-ACP:NADP+ oxidoreductase (EC 1.1.1.0), encoded by BcWH2_01647 or BcWH2_04457.
- NADH + H+ + 4-methyl-trans-pent-2-enoyl-ACP → NAD + 4-methyl-pentanoyl-ACP in the cytosol_0. 4-methyl-trans-pent-2-enoyl-ACP:NAD+ oxidoreductase (A-specific) (EC 1.3.1.0), encoded by BcWH2_01982.
- Malonyl-acyl-carrierprotein- + 4-methyl-pentanoyl-ACP → CO2 + ACP + 6-methyl-3-oxo-heptanoyl-ACP in the cytosol_0. 4-methyl-pentanoyl-ACP:malonyl-[acyl-carrier-protein] C-acyltransferase (decarboxylating) (EC 2.3.1.0), encoded by (BcWH2_02136 or BcWH2_02138 or BcWH2_00346) and (BcWH2_02639 or BcWH2_01476 or BcWH2_04770).
- NADPH + H+ + 6-methyl-3-oxo-heptanoyl-ACP ⇌ NADP + 6-methyl-3-hydroxy-heptanoyl-ACP in the cytosol_0. 6-methyl-3-oxo-heptanoyl-ACP:NADP+ oxidoreductase (EC 1.1.1.0), encoded by BcWH2_04457 or BcWH2_01647.
- NADH + H+ + 12-methyl-trans-tridec-2-enoyl-ACP → NAD + 12-methyl-tridecanoyl-ACP in the cytosol_0. 12-methyl-trans-tridec-2-enoyl-ACP:NAD+ oxidoreductase (A-specific) (EC 1.3.1.0), encoded by BcWH2_01982.
- Malonyl-acyl-carrierprotein- + 12-methyl-tridecanoyl-ACP → CO2 + ACP + 14-methyl-3-oxo-pentadecanoyl-ACP in the cytosol_0. 12-methyl-tridecanoyl-ACP:malonyl-[acyl-carrier-protein] C-acyltransferase (decarboxylating) (EC 2.3.1.0), encoded by (BcWH2_02639 or BcWH2_04770 or BcWH2_01476) and (BcWH2_00346 or BcWH2_02136 or BcWH2_02138).
- NADPH + H+ + 14-methyl-3-oxo-pentadecanoyl-ACP ⇌ NADP + 14-methyl-3-hydroxy-pentadecanoyl-ACP in the cytosol_0. 14-methyl-3-oxo-pentadecanoyl-ACP:NADP+ oxidoreductase (EC 1.1.1.0), encoded by BcWH2_04457 or BcWH2_01647.
- Protein serine ⇌ [Protein]-D-serine in the cytosol_0. [Protein]-L-serine epimerase (EC 5.1.1.16), encoded by BcWH2_00023.
- H2O + Glycerone-phosphate → Phosphate + Glycerone in the cytosol_0. Glycerone phosphate phosphohydrolase (alkaline optimum) (EC 3.1.3.1, 3.1.3.2), encoded by BcWH2_02864 or BcWH2_00062 or BcWH2_04385.
- ADP + ribose-5-phosphate ⇌ Phosphate + ADPribose in the cytosol_0. ADP:D-ribose-5-phosphate adenylyltransferase (EC 2.7.7.35), encoded by BcWH2_01616 or BcWH2_00337.
- ATP + CoA + fa11 → PPi + AMP + fa11coa in the cytosol_0. FACOAL170(ISO) (EC 6.2.1.3), encoded by BcWH2_04460 or BcWH2_03074 or BcWH2_01474 or BcWH2_00187 or BcWH2_01045 or BcWH2_04950 or BcWH2_02911 or BcWH2_03487.
- ATP + DPG ⇌ ADP + Phosphate + H+ + cDPG in the cytosol_0. cyclic 2,3-diphosphoglycerate synthase (EC 4.6.1.-), encoded by BcWH2_02834.
- 24 CDPglycerol + Diglucosyl-1,2 diisopentadecanoylglycerol ⇌ 24 CMP + 24 H+ + Isopentadecanoyllipoteichoic acid (n=24), linked, unsubstituted in the cytosol_0. isopentadecanoyl-lipoteichoic acid synthesis (n=24), linked, unsubstituted (EC 2.7.8.12), encoded by BcWH2_00339.
- H2O + Triacetate lactone ⇌ Triacetate in the cytosol_0. Triacetolactone lactonohydrolase (EC 3.1.1.38), encoded by BcWH2_01999.
- H2O + S-Methyl-3-phospho-1-thio-D-glycerate ⇌ Phosphate + H+ + S-Methyl-1-thio-D-glycerate in the cytosol_0. S-Methyl-3-phospho-1-thio-D-glycerate phosphohydrolase (EC 3.1.3.14), encoded by BcWH2_02346 or BcWH2_01987 or BcWH2_04579.
- D-threo-Isocitric acid ⇌ D-erythro-Isocitric acid in the cytosol_0. (1R,2S)-1-Hydroxypropane-1,2,3-tricarboxylate 1-epimerase (EC 5.1.2.6), encoded by BcWH2_05077.
- 3-Lysolecithin ⇌ 2-Lysolecithin in the cytosol_0. Lysolecithin 2,3-acylmutase (EC 5.4.1.1), encoded by BcWH2_03000.
- NADH + H+ + 14-methyl-trans-hexa-dec-2-enoyl-ACP → NAD + 14-methyl-hexa-decanoyl-ACP in the cytosol_0. 14-methyl-trans-hexa-dec-2-enoyl-ACP:NAD+ oxidoreductase (A-specific) (EC 1.3.1.0), encoded by BcWH2_01982.
- ATP + CoA + fa3 → PPi + AMP + fa3coa in the cytosol_0. FACOAL150(ISO) (EC 6.2.1.3), encoded by BcWH2_04950 or BcWH2_02911 or BcWH2_03487 or BcWH2_00187 or BcWH2_01474 or BcWH2_01045 or BcWH2_04460 or BcWH2_03074.
- H2O + Amide ⇌ NH3 + Carboxylic acid in the cytosol_0. rxn07056 (EC 3.5.1.1, 3.5.1.12, 3.5.1.19), encoded by BcWH2_04942 or BcWH2_03430.
- NAD + Dihydrolipoamide ⇌ NADH + H+ + Lipoamide in the cytosol_0. Dihydrolipoamide:NAD+ oxidoreductase (EC 1.8.1.4), encoded by BcWH2_00732 or BcWH2_02460 or (BcWH2_01639 or BcWH2_05373).
- UDP-galactose + D-Galactosyl-1,4-beta-D-glucosyl-R ⇌ UDP + D-Galactosyl-1,3-beta-D-galactosyl-1,4-beta-D-glucosyl-R in the cytosol_0. UDPgalactose D galactosyl 1 4 beta D glucosyl R beta 1 3 galactosyltransferase (EC 2.4.1.179), encoded by BcWH2_02114.
- ATP + 1,2-Diacyl-sn-glycerol didodecanoyl ⇌ ADP + 1,2-didodecanoyl-sn-glycerol 3-phosphate in the cytosol_0. diacylglycerol kinase (n-C12:0) (EC 2.7.1.107), encoded by BcWH2_01696.
- CTP + 1,2-didodecanoyl-sn-glycerol 3-phosphate ⇌ PPi + H+ + CDP-1,2-didodecanoylglycerol in the cytosol_0. CDP-diacylglycerol synthetase (n-C12:0) (EC 2.7.7.41), encoded by BcWH2_02112.
- L-Serine + CDP-1,2-didodecanoylglycerol → CMP + 2 H+ + phosphatidylserine didodecanoyl in the cytosol_0. Phosphatidylserine syntase (n-C12:0) (EC 2.7.8.8), encoded by BcWH2_02198.
- 2 H+ + phosphatidylserine didodecanoyl ⇌ CO2 + phosphatidylethanolamine didodecanoyl in the cytosol_0. Phosphatidylserine decarboxylase (n-C12:0) (EC 4.1.1.65), encoded by BcWH2_02197.
- NADH + H+ + 4-methyl-trans-hex-2-enoyl-ACP → NAD + 4-methyl-hexanoyl-ACP in the cytosol_0. 4-methyl-trans-hex-2-enoyl-ACP:NAD+ oxidoreductase (A-specific) (EC 1.3.1.0), encoded by BcWH2_01982.
- Malonyl-acyl-carrierprotein- + 4-methyl-hexanoyl-ACP → CO2 + ACP + 6-methyl-3-oxo-octanoyl-ACP in the cytosol_0. 4-methyl-hexanoyl-ACP:malonyl-[acyl-carrier-protein] C-acyltransferase (decarboxylating) (EC 2.3.1.0), encoded by (BcWH2_02639 or BcWH2_01476 or BcWH2_04770) and (BcWH2_00346 or BcWH2_02138 or BcWH2_02136).
- NADPH + H+ + 6-methyl-3-oxo-octanoyl-ACP ⇌ NADP + 6-methyl-3-hydroxy-octanoyl-ACP in the cytosol_0. 6-methyl-3-oxo-octanoyl-ACP:NADP+ oxidoreductase (EC 1.1.1.0), encoded by BcWH2_04457 or BcWH2_01647.
- NADH + H+ + 8-methyl-trans-non-2-enoyl-ACP → NAD + 8-methyl-nonanoyl-ACP in the cytosol_0. 8-methyl-trans-non-2-enoyl-ACP:NAD+ oxidoreductase (A-specific) (EC 1.3.1.0), encoded by BcWH2_01982.
- Malonyl-acyl-carrierprotein- + 8-methyl-nonanoyl-ACP → CO2 + ACP + 10-methyl-3-oxo-undecanoyl-ACP in the cytosol_0. 8-methyl-nonanoyl-ACP:malonyl-[acyl-carrier-protein] C-acyltransferase (decarboxylating) (EC 2.3.1.0), encoded by (BcWH2_01476 or BcWH2_04770 or BcWH2_02639) and (BcWH2_02136 or BcWH2_02138 or BcWH2_00346).
- NADPH + H+ + 10-methyl-3-oxo-undecanoyl-ACP ⇌ NADP + 10-methyl-3-hydroxy-undecanoyl-ACP in the cytosol_0. 10-methyl-3-oxo-undecanoyl-ACP:NADP+ oxidoreductase (EC 1.1.1.0), encoded by BcWH2_04457 or BcWH2_01647.
- 24 CDPglycerol + Diglucosyl-1,2 dimyristoylglycerol ⇌ 24 CMP + 24 H+ + Myristoyllipoteichoic acid (n=24), linked, unsubstituted in the cytosol_0. myristoyl-lipoteichoic acid synthesis (n=24), linked, unsubstituted (EC 2.7.8.12), encoded by BcWH2_00339.
- ATP + NH3 + Undecaprenyl-diphospho-N-acetylmuramoyl--N-acetylglucosamine-L-ala-D-glu-meso-2-6-diaminopimeloyl-D-ala-D-ala → ADP + Phosphate + H+ + Undecaprenyl-diphospho-N-acetylmuramoyl-(N-acetylglucosamine)-L-alanyl-D-glutaminyl-meso-2,6-diaminopimeloyl-D-alanyl-D-alanine in the cytosol_0. Undecaprenyl-diphospho-N-acetylmuramoyl-(N-acetylglucosamine)- (EC 6.3.1.2), encoded by BcWH2_02638.
- Phosphate + Glycogen ⇌ Glucose-1-phosphate + glycogen(n-1) in the cytosol_0. 1 4 alpha glucan branching enzyme, encoded by BcWH2_03612.
- 45 CDPglycerol + N-Acetyl-beta-D-mannosaminyl-1,4-N-acetyl-D- glucosaminyldiphosphoundecaprenol ⇌ 45 CMP + 45 H+ + Prenol-45n teichoic acid in the cytosol_0. CDP-glycerol:poly(glycerophosphate) glycerophosphotransferase (EC 2.7.8.12), encoded by unknown gene and BcWH2_00339.
- 45 ATP + 45 D-Alanine + Prenol-45n teichoic acid → 45 PPi + 45 AMP + 90 H+ + Prenol-45n teichoic acid-alanine substituted in the cytosol_0. D-alanine-poly(phosphoribitol) ligase (EC 6.1.1.13), encoded by unknown genes and BcWH2_04079.
- AMP + Triphosphate ⇌ ADP + PPi in the cytosol_0. adenylate kinase (Inorganic triphosphate), encoded by BcWH2_01904.
- H2O + 5-Hydroxyisourate → CO2 + H+ + Allantoin in the cytosol_0. rxn04133, encoded by unknown gene.
- DOC ⇌ 20-Hydroxy-3-oxopregn-4-en-21-al in the cytosol_0. 11-Deoxycorticosterone ketol-isomerase (EC 5.3.1.21), encoded by BcWH2_00923 or BcWH2_03533.
- S-Adenosyl-L-methionine + Phospholipid olefinic fatty acid ⇌ S-Adenosyl-homocysteine + H+ + Phospholipid methylene fatty acid in the cytosol_0. S Adenosyl L methionine unsaturated phospholipid methyltransferase methenylating (EC 2.1.1.16), encoded by BcWH2_01914.
- 24 CDPglycerol + Diglucosyl-1,2 dipalmitoylglycerol ⇌ 24 CMP + 24 H+ + Palmitoyllipoteichoic acid (n=24), linked, unsubstituted in the cytosol_0. palmitoyl-lipoteichoic acid synthesis (n=24), linked, unsubstituted (EC 2.7.8.12), encoded by BcWH2_00339.
- H2O + Phosphatidylglycerophosphate dihexadecanoyl → Phosphate + H+ + Phosphatidylglycerol dihexadecanoyl in the cytosol_0. phosphatidylglycerol phosphate phosphatase (n-C16:0) (EC 3.1.3.27), encoded by BcWH2_04012.
- H2O2 + trdrd → 2 H2O + trdox in the cytosol_0. hydrogen peroxide reductase (thioredoxin) (EC 1.11.1.-), encoded by BcWH2_02195 or BcWH2_04034 or BcWH2_04033 or BcWH2_02770.
- H2O + Phosphatidylglycerophosphate dioctadec-11-enoyl → Phosphate + H+ + Phosphatidylglycerol dioctadec-11-enoyl in the cytosol_0. phosphatidylglycerol phosphate phosphatase (n-C18:1) (EC 3.1.3.27), encoded by BcWH2_04012.
- NADP + Protein dithiol ⇌ NADPH + H+ + Protein disulfide in the cytosol_0. protein dithiol NADP plus oxidoreductase (EC 1.8.1.8), encoded by BcWH2_03949.
- H2O + Cystathionine → NH3 + Pyruvate + Homocysteine in the cytosol_0. Cystathionine L-homocysteine-lyase (deaminating) (EC 4.4.1.8), encoded by BcWH2_01959 or BcWH2_01459.
- H2O + Diisopentadecanoylphosphatidylglycerophosphate → Phosphate + H+ + Diisopentadecanoylphosphatidylglycerol in the cytosol_0. isopentadecanoyl-Phosphatidylglycerophosphate phosphohydrolase (EC 3.1.3.27), encoded by BcWH2_04012.
- NADH + H+ + trans-Octodec-2-enoyl-ACP → NAD + Octodecanoyl-ACP in the cytosol_0. trans-Octodec-2-enoyl-ACP:NAD+ oxidoreductase (A-specific) (EC 1.3.1.0), encoded by BcWH2_01982.
- NADH + FAD + 2 H+ ⇌ NAD + FADH2 in the cytosol_0. FADH2 NAD plus oxidoreductase (EC 1.5.1.37), encoded by BcWH2_02746.
- ATP + 1,2-Diisotetradecanoyl-sn-glycerol ⇌ ADP + 1,2-diisotetradecanoyl-sn-glycerol 3-phosphate in the cytosol_0. isotetradecanoyl-Diacylglycerol kinase (EC 2.7.1.107), encoded by BcWH2_01696.
- CTP + 1,2-diisotetradecanoyl-sn-glycerol 3-phosphate ⇌ PPi + H+ + CDP-1,2-diisotetradecanoylglycerol in the cytosol_0. isotetradecanoyl-phosphatidate cytidylyltransferase (EC 2.7.7.41), encoded by BcWH2_02112.
- L-Serine + CDP-1,2-diisotetradecanoylglycerol → CMP + 2 H+ + Diisotetradecanoylphosphatidylserine in the cytosol_0. isotetradecanoyl-CDPdiacylglycerol-serine O-phosphatidyltransferase (EC 2.7.8.8), encoded by BcWH2_02198.
- 2 H+ + Diisotetradecanoylphosphatidylserine ⇌ CO2 + Diisotetradecanoylphosphatidylethanolamine in the cytosol_0. isotetradecanoyl-phosphatidylserine decarboxylase (EC 4.1.1.65), encoded by BcWH2_02197.
- S-Alkyl-L-cysteine S-oxide ⇌ Dehydroalanine + Alkyl sulfenate in the cytosol_0. S-Alkyl-L-cysteine S-oxide alkyl-sulfenate-lyase (EC 4.4.1.4), encoded by BcWH2_01459 or BcWH2_01959.
- ATP + CoA + octadecenoate → PPi + AMP + Octadecenoyl-CoA in the cytosol_0. fatty-acid--CoA ligase (octadecenoate), encoded by BcWH2_04950 or BcWH2_03487 or BcWH2_02911 or BcWH2_01045 or BcWH2_01474 or BcWH2_00187 or BcWH2_03074 or BcWH2_04460.
- NADH + H+ + 5-methyl-trans-hex-2-enoyl-ACP → NAD + 5-methyl-hexanoyl-ACP in the cytosol_0. 5-methyl-trans-hex-2-enoyl-ACP:NAD+ oxidoreductase (A-specific) (EC 1.3.1.0), encoded by BcWH2_01982.
- Malonyl-acyl-carrierprotein- + 5-methyl-hexanoyl-ACP → CO2 + ACP + 7-methyl-3-oxo-octanoyl-ACP in the cytosol_0. 5-methyl-hexanoyl-ACP:malonyl-[acyl-carrier-protein] C-acyltransferase (decarboxylating) (EC 2.3.1.0), encoded by (BcWH2_02136 or BcWH2_02138 or BcWH2_00346) and (BcWH2_02639 or BcWH2_01476 or BcWH2_04770).
- NADPH + H+ + 7-methyl-3-oxo-octanoyl-ACP ⇌ NADP + 7-methyl-3-hydroxy-octanoyl-ACP in the cytosol_0. 7-methyl-3-oxo-octanoyl-ACP:NADP+ oxidoreductase (EC 1.1.1.0), encoded by BcWH2_04457 or BcWH2_01647.
- ATP + 1,2-Diacyl-sn-glycerol ditetradecanoyl ⇌ ADP + 1,2-ditetradecanoyl-sn-glycerol 3-phosphate in the cytosol_0. diacylglycerol kinase (n-C14:0) (EC 2.7.1.107), encoded by BcWH2_01696.
- CTP + 1,2-ditetradecanoyl-sn-glycerol 3-phosphate ⇌ PPi + H+ + CDP-1,2-ditetradecanoylglycerol in the cytosol_0. CDP-diacylglycerol synthetase (n-C14:0) (EC 2.7.7.41), encoded by BcWH2_02112.
- L-Serine + CDP-1,2-ditetradecanoylglycerol → CMP + 2 H+ + phosphatidylserine ditetradecanoyl in the cytosol_0. Phosphatidylserine syntase (n-C14:0) (EC 2.7.8.8), encoded by BcWH2_02198.
- 2 H+ + phosphatidylserine ditetradecanoyl ⇌ CO2 + phosphatidylethanolamine ditetradecanoyl in the cytosol_0. Phosphatidylserine decarboxylase (n-C14:0) (EC 4.1.1.65), encoded by BcWH2_02197.
- 2-Dehydropantoate ⇌ Formaldehyde + 3-Methyl-2-oxobutanoate in the cytosol_0. 2 dehydropantoate formaldehyde lyase 3 methyl 2 oxobutanoate forming (EC 2.1.2.11, 4.1.2.12), encoded by BcWH2_02107 or BcWH2_02476.
- NAD + Formaldehyde + Mycothiol ⇌ NADH + H+ + S-Formylmycothiol in the cytosol_0. formaldehyde:NAD+ oxidoreductase (mycothiol-formylating) (EC 1.2.1.-, 1.2.1.66), encoded by BcWH2_00091.
- NAD + 4-(Phosphonooxy)-threonine ⇌ NADH + CO2 + 3-Amino-2-oxopropyl phosphate in the cytosol_0. 4-(phosphonooxy)threonine:NAD oxidoreductase (EC 1.1.1.262), encoded by BcWH2_04364.
- ATP + 1,2-Diacyl-sn-glycerol dihexadec-9-enoyl ⇌ ADP + 1,2-dihexadec-9-enoyl-sn-glycerol 3-phosphate in the cytosol_0. diacylglycerol kinase (n-C16:1) (EC 2.7.1.107), encoded by BcWH2_01696.
- CTP + 1,2-dihexadec-9-enoyl-sn-glycerol 3-phosphate ⇌ PPi + H+ + CDP-1,2-dihexadec-9-enoylglycerol in the cytosol_0. CDP-diacylglycerol synthetase (n-C16:1) (EC 2.7.7.41), encoded by BcWH2_02112.
- L-Serine + CDP-1,2-dihexadec-9-enoylglycerol → CMP + 2 H+ + phosphatidylserine dihexadec-9-enoyl in the cytosol_0. Phosphatidylserine syntase (n-C16:1) (EC 2.7.8.8), encoded by BcWH2_02198.
- 2 H+ + phosphatidylserine dihexadec-9-enoyl ⇌ CO2 + phosphatidylethanolamine dihexadec-9enoyl in the cytosol_0. Phosphatidylserine decarboxylase (n-C16:1) (EC 4.1.1.65), encoded by BcWH2_02197.
- H2O + Aryl dialkyl phosphate ⇌ H+ + Phenol + Dialkyl phosphate in the cytosol_0. rxn11584 (EC 3.1.8.1), encoded by BcWH2_03421.
- ATP + H2CO3 + Holo-[carboxylase] ⇌ ADP + Phosphate + H+ + Carboxybiotin-carboxyl-carrier protein in the cytosol_0. biotin-carboxyl-carrier-protein:carbon-dioxide ligase (ADP-forming) (EC 6.3.4.14), encoded by unknown genes and BcWH2_04664 and BcWH2_04665.
- Acetyl-CoA + Carboxybiotin-carboxyl-carrier protein → Malonyl-CoA + Holo-[carboxylase] in the cytosol_0. Acetyl-CoA:carbon-dioxide ligase (ADP-forming) (EC 6.4.1.2), encoded by BcWH2_04663 and BcWH2_04663.
- NADH + H+ + Menaquinone 8 → NAD + Menaquinol 8 in the cytosol_0. NADH dehydrogenase (menaquinone-8 & 0 protons) (EC 1.6.5.3), encoded by BcWH2_05335 or BcWH2_03349.
- Fumarate + Menaquinol 8 ⇌ Succinate + Menaquinone 8 in the cytosol_0. fumarate reductase (EC 1.3.99.1), encoded by BcWH2_00876 or (BcWH2_00875 and BcWH2_00876).
- Fumarate + 2-Demethylmenaquinol 8 ⇌ Succinate + 2-Demethylmenaquinone 8 in the cytosol_0. fumarate reductase (EC 1.3.99.1), encoded by BcWH2_00876 or (BcWH2_00875 and BcWH2_00876).
- NADH + H+ + 2-Demethylmenaquinone 8 → NAD + 2-Demethylmenaquinol 8 in the cytosol_0. quinone reductase (EC 1.6.5.2, 1.6.5.3), encoded by BcWH2_03349 or BcWH2_05335.